Model Exported from COBRA Toolbox (emilpaulitz/PCM): genome-scale metabolic model of Arabidopsis thaliana
File Zingiber_officinale.pcm.v2.xml in the GitHub repository emilpaulitz/PCM.

The model has 1269 reactions, 965 metabolites and 1534 genes. Metabolites by compartment: chloroplast 653, cytosol 105, chloroplastMembrane 98, plastoglobuli 96, outerChloroplastEnvelopeMembrane 12, thylakoidLumen 1.

Subsystems (reactions, genes):
- SLIME pseudo reaction: 210, 0
- transport: 113, 2
- export: 80, 0
- Reactions with no subsystem: 71, 104
- Nucleotide metabolism: 45, 46
- 2-Oxocarboxylic acid metabolism: 39, 102
- fatty acid synthesis: 39, 68
- import: 38, 0
- Carotenoid metabolism: 35, 31
- Purine metabolism: 32, 56
- Pyrimidine metabolism: 32, 156
- porphyrin and chlorophyll metabolism: 30, 80
- exchange: 26, 0
- galactolipid synthesis, prokaryotic pathway: 25, 3
- Starch and sucrose metabolism: 22, 68
- Arginine and proline metabolism: 22, 59
- Cysteine and methionine metabolism: 22, 46
- Alanine, aspartate and glutamate metabolism: 21, 63
- Aminoacyl-tRNA biosynthesis: 21, 15
- terpenoid backbone biosynthesis: 20, 99
- lipid remodeling, cold stress: 20, 9
- Calvin-Benson cycle: 19, 82
- Glycine, serine and threonine metabolism: 19, 36
- Valine, leucine and isoleucine biosynthesis: 19, 43
- Pyruvate metabolism: 18, 24
- Ubiquinone and other terpenoid-quinone biosynthesis: 18, 14
- pseudo reaction: 15, 1
- Phenylalanine, tyrosine and tryptophan biosynthesis: 15, 35
- Thiamine metabolism: 15, 13
- Glycolysis / Gluconeogenesis: 14, 57
- Selenocompound metabolism: 14, 26
- Riboflavin metabolism: 13, 13
- Nicotinate and nicotinamide metabolism: 12, 42
- Phylloquinone biosynthesis: 11, 4
- Glyoxylate and dicarboxylate metabolism: 10, 50
- MetaCyc:gluconeogenesis I: 10, 65
- MetaCyc:glycolysis I (from glucose 6-phosphate): 10, 65
- Pentose phosphate pathway: 10, 14
- MetaCyc:Calvin-Benson-Bassham cycle: 10, 69
- Histidine metabolism: 10, 52
- MetaCyc:L-histidine biosynthesis: 10, 52
- MetaCyc:L-arginine biosynthesis II (acetyl cycle): 10, 36
- galactolipid synthesis, eukaryotic pathway: 10, 3
- MetaCyc:glycolysis II (from fructose 6-phosphate): 9, 51
- Fructose and mannose metabolism: 9, 27
- MetaCyc:methylerythritol phosphate pathway II: 9, 65
- Vitamin B6 metabolism: 9, 3
- Nitrogen metabolism: 8, 22
- Glutathione metabolism: 8, 23
- photorespiration: 8, 34
- MetaCyc:glycolysis IV: 8, 47
- Oxidative phosphate pentose cycle: 8, 45
- MetaCyc:vitamin E biosynthesis (tocopherols): 8, 5
- Strigol biosynthesis: 8, 4
- Lightreactions: 7, 78
- Water-water cycle: 7, 65
- Lysine biosynthesis: 7, 11
- MetaCyc:L-lysine biosynthesis VI: 7, 14
- MetaCyc:Rubisco shunt: 7, 45
- MetaCyc:sucrose biosynthesis I (from photosynthesis): 7, 53
- Sulfur metabolism: 7, 14
- Galactose metabolism: 7, 11
- Pantothenate and CoA biosynthesis: 7, 16
- Shikimate Pathway: 7, 22
- IMP synthesis: 7, 16
- MetaCyc:pyridoxal 5'-phosphate salvage II (plants): 7, 2
- MetaCyc:2-carboxy-1,4-naphthoquinol biosynthesis: 7, 6
- MetaCyc:serotonin and melatonin biosynthesis II: 7, 2
- MetaCyc:TCA cycle variation V (plant): 6, 36
- MetaCyc:NAD de novo biosynthesis I: 6, 5
- MetaCyc:L-tryptophan biosynthesis: 6, 18
- MetaCyc:L-leucine biosynthesis: 6, 15
- MetaCyc:methylerythritol phosphate pathway I: 6, 44
- terpenoid backbone biosynthesis, MEP/DOXP pathway: 6, 57
- THF biosynthesis: 6, 5
- MetaCyc:pyridoxal 5'-phosphate salvage I: 6, 2
- MetaCyc:1,4-dihydroxy-2-naphthoate biosynthesis II (plants): 6, 5
- MetaCyc:vitamin E biosynthesis (tocotrienols): 6, 4
- Diterpenoid biosynthesis: 6, 6
- MetaCyc:L-valine biosynthesis: 5, 15
- MetaCyc:L-citrulline biosynthesis: 5, 20
- MetaCyc:TCA cycle II (plants and fungi): 5, 36
- MetaCyc:flavin biosynthesis I (bacteria and plants): 5, 8
- MetaCyc:urea cycle: 5, 15
- MetaCyc:inosine-5'-phosphate biosynthesis II: 5, 7
- MetaCyc:chorismate biosynthesis from 3-dehydroquinate: 5, 8
- MetaCyc:L-ornithine biosynthesis I: 5, 10
- MetaCyc:sucrose biosynthesis II: 5, 30
- ABA precursors: 5, 8
- MetaCyc:D-galactose degradation I (Leloir pathway): 5, 10
- starch synthesis: 5, 30
- starch degradation: 5, 5
- glycerolipid metabolism: 5, 16
- MetaCyc:NAD salvage (plants): 5, 36
- Plastoquinone biosynthesis: 5, 10
- MetaCyc:pyrimidine deoxyribonucleotides de novo biosynthesis I: 5, 3
- MetaCyc:pyrimidine deoxyribonucleotides de novo biosynthesis II: 5, 3
- Porphyrin metabolism: 5, 10
- chlorophyll degradation: 5, 3
- MetaCyc:nitrogen remobilization from senescing leaves: 4, 35
- MetaCyc:pyrimidine ribonucleotides interconversion: 4, 5
- MetaCyc:guanosine ribonucleotides de novo biosynthesis: 4, 12
- MetaCyc:pentose phosphate pathway (oxidative branch) I: 4, 22
- glycerophospholipid metabolism: 4, 9
- Inositol phosphate metabolism: 4, 7
- MetaCyc:5-aminoimidazole ribonucleotide biosynthesis I: 4, 11
- MetaCyc:L-arginine biosynthesis I (via L-ornithine): 4, 15
- MetaCyc:photorespiration I: 4, 9
- MetaCyc:photorespiration III: 4, 9
- MetaCyc:tetrapyrrole biosynthesis I (from glutamate): 4, 14
- MetaCyc:GDP-mannose biosynthesis: 4, 21
- MetaCyc:starch biosynthesis: 4, 35
- MetaCyc:3,8-divinyl-chlorophyllide a biosynthesis I (aerobic, light-dependent): 4, 14
- MetaCyc:heme b biosynthesis I (aerobic): 4, 12
- MetaCyc:L-methionine biosynthesis II: 4, 7
- MetaCyc:stachyose degradation: 4, 7
- cytokinin biosynthesis: 4, 1
- Butanoate metabolism: 4, 12
- C5-Branched dibasic acid metabolism: 4, 12
- MetaCyc:thiamine diphosphate biosynthesis IV (eukaryotes): 4, 2
- MetaCyc:NAD salvage pathway V (PNC V cycle): 4, 35
- MetaCyc:Inorganic Nitrogen Assimilation: 3, 25
- MetaCyc:adenosine ribonucleotides de novo biosynthesis: 3, 6
- MetaCyc:reactive oxygen species degradation: 3, 11
- MetaCyc:glyoxylate cycle: 3, 30
- MetaCyc:L-serine biosynthesis I: 3, 10
- MetaCyc:L-tyrosine biosynthesis II: 3, 2
- MetaCyc:gamma-glutamyl cycle (plant pathway): 3, 7
- Propanoate metabolism: 3, 9
- MetaCyc:pentose phosphate pathway (non-oxidative branch) I: 3, 16
- Glucosinolate biosynthesis: 3, 1
- Valine, leucine and isoleucine degradation: 3, 1
- MetaCyc:ornithine-citrulline shuttle: 3, 17
- MetaCyc:L-phenylalanine biosynthesis II: 3, 9
- MetaCyc:L-isoleucine biosynthesis I (from threonine): 3, 7
- MetaCyc:sucrose degradation II (sucrose synthase): 3, 21
- MetaCyc:L-Ndelta-acetylornithine biosynthesis: 3, 4
- MetaCyc:L-arginine degradation VI (arginase 2 pathway): 3, 4
- MetaCyc:S-adenosyl-L-methionine salvage II: 3, 7
- MetaCyc:glucose and glucose-1-phosphate degradation: 3, 7
- MetaCyc:assimilatory sulfate reduction II: 3, 19
- sulfur assimilation: 3, 19
- MetaCyc:assimilatory sulfate reduction IV: 3, 20
- MetaCyc:D-galactose detoxification: 3, 7
- lysine synthesis: 3, 8
- diacylglycerol synthesis, chloroplast: 3, 0
- phosphatidylglycerol synthesis, chloroplast: 3, 3
- MetaCyc:jasmonic acid biosynthesis: 3, 7
- oxylipin metabolism: 3, 7
- MetaCyc:NAD(P)/NADPH interconversion: 3, 8
- MetaCyc:pyrimidine ribonucleosides salvage I: 3, 4
- MetaCyc:pyrimidine deoxyribonucleotide phosphorylation: 3, 3
- MetaCyc:phytyl diphosphate biosynthesis: 3, 10
- MetaCyc:phylloquinol biosynthesis: 3, 3
- Biosynthesis of various nucleotide sugars: 3, 4
- MetaCyc:thiazole component of thiamine diphosphate biosynthesis III: 3, 1
- MetaCyc:uracil degradation I (reductive): 3, 1
- Cyanoamino acid metabolism: 3, 10
- MetaCyc:L-glutamate degradation IV: 3, 12
- HCN detoxification: 3, 6
- MetaCyc:5-deoxystrigol biosynthesis: 3, 3
- 5'-Deoxyadenosine salvage: 3, 1
- MetaCyc:ammonia assimilation cycle II: 2, 25
- MetaCyc:glutamate-glutamine shuttle: 2, 25
- MetaCyc:ammonia assimilation cycle I: 2, 20
- MetaCyc:glutathione-peroxide redox reactions: 2, 5
- MetaCyc:UTP and CTP de novo biosynthesis: 2, 4
- MetaCyc:ethanol degradation II: 2, 8
- MetaCyc:L-alanine degradation II (to D-lactate): 2, 6
- MetaCyc:superoxide radicals degradation: 2, 10
- MetaCyc:malate-oxaloacetate shuttle II: 2, 13
- MetaCyc:L-homoserine biosynthesis: 2, 4
- MetaCyc:CMP phosphorylation: 2, 4
- MetaCyc:glutathione biosynthesis: 2, 5
- MetaCyc:purine deoxyribonucleosides salvage: 2, 6
- MetaCyc:L-citrulline degradation: 2, 5
- MetaCyc:UMP biosynthesis I: 2, 4
- MetaCyc:L-threonine biosynthesis: 2, 3
- MetaCyc:3-dehydroquinate biosynthesis I: 2, 14
- MetaCyc:L-proline biosynthesis III (from L-ornithine): 2, 3
- MetaCyc:seleno-amino acid biosynthesis (plants): 2, 11
- MetaCyc:beta-carotene biosynthesis: 2, 6
- MetaCyc:violaxanthin, antheraxanthin and zeaxanthin interconversion: 2, 2
- MetaCyc:neoxanthin biosynthesis: 2, 5
- MetaCyc:zeaxanthin biosynthesis: 2, 5
- MetaCyc:GDP-alpha-D-glucose biosynthesis: 2, 7
- MetaCyc:UDP-alpha-D-glucose biosynthesis: 2, 7
- MetaCyc:dTDP-beta-L-rhamnose biosynthesis: 2, 7
- MetaCyc:sulfate activation for sulfonation: 2, 15
- THF recycling: 2, 8
- NAD synthesis: 2, 0
- lysophosphatidic acid synthesis, chloroplast: 2, 2
- phosphatidic acid synthesis, chloroplast: 2, 0
- sulfolipid synthesis, prokaryotic pathway: 2, 3
- sulfolipid synthesis, eukaryotic pathway: 2, 1
- MetaCyc:trans, trans-farnesyl diphosphate biosynthesis: 2, 10
- MetaCyc:4-aminobenzoate biosynthesis I: 2, 2
- MetaCyc:tetrahydrofolate biosynthesis II: 2, 2
- MetaCyc:L-tyrosine degradation I: 2, 6
- MetaCyc:pyrimidine salvage pathway: 2, 3
- MetaCyc:myo-inositol biosynthesis: 2, 2
- MetaCyc:hydroxymethylpyrimidine salvage: 2, 2
- MetaCyc:4-amino-2-methyl-5-diphosphomethylpyrimidine biosynthesis I: 2, 2
- MetaCyc:trans-lycopene biosynthesis II (oxygenic phototrophs and green sulfur bacteria): 2, 2
- MetaCyc:L-arginine degradation I (arginase pathway): 2, 4
- Salicylic acid biosynthesis: 2, 2
- MetaCyc:trehalose biosynthesis I: 2, 14
- MetaCyc:putrescine biosynthesis I: 2, 3
- MetaCyc:homocysteine and cysteine interconversion: 2, 5
- MetaCyc:1D-myo-inositol hexakisphosphate biosynthesis III (Spirodela polyrrhiza): 2, 0
- MetaCyc:pyrimidine deoxyribonucleosides salvage: 2, 2
- Ascorbate and aldarate metabolism: 2, 1
- MetaCyc:phytochromobilin biosynthesis: 2, 4
- Monoterpenoid biosynthesis: 2, 2
- MetaCyc:ent-kaurene biosynthesis I: 2, 2
- MetaCyc:D-serine degradation: 2, 1
- MetaCyc:L-methionine degradation I (to L-homocysteine): 2, 4
- MetaCyc:UTP and CTP dephosphorylation I: 2, 3
- MetaCyc:adenosine nucleotides degradation I: 2, 4
- MetaCyc:pseudouridine degradation: 2, 9
- MetaCyc:4-aminobutanoate degradation I: 2, 5
- MetaCyc:cyanide detoxification I: 2, 6
- MetaCyc:L-glutamate biosynthesis V: 1, 14
- MetaCyc:L-glutamate biosynthesis IV: 1, 9
- MetaCyc:L-glutamine degradation I: 1, 12
- MetaCyc:L-alanine biosynthesis II: 1, 5
- MetaCyc:L-alanine degradation III: 1, 5
- MetaCyc:malate-oxaloacetate shuttle I: 1, 11
- MetaCyc:L-aspartate biosynthesis: 1, 6
- MetaCyc:L-aspartate degradation I: 1, 6
- MetaCyc:L-phenylalanine degradation III: 1, 2
- MetaCyc:glycerol-3-phosphate shuttle: 1, 4
- MetaCyc:L-cysteine biosynthesis I: 1, 10
- MetaCyc:beta-alanine biosynthesis II: 1, 7
- MetaCyc:L-leucine degradation I: 1, 1
- MetaCyc:mevalonate pathway I (eukaryotes and bacteria): 1, 4
- MetaCyc:adenosine deoxyribonucleotides de novo biosynthesis I: 1, 3
- MetaCyc:photosynthesis light reactions I (plastocyanin): 1, 2
- MetaCyc:L-valine degradation I: 1, 1
- MetaCyc:L-phenylalanine biosynthesis III (cytosolic, plants): 1, 2
- Fatty acid metabolism: 1, 0
- MetaCyc:L-isoleucine degradation I: 1, 1
- MetaCyc:UDP-N-acetyl-D-glucosamine biosynthesis II: 1, 14
- MetaCyc:sucrose degradation III (sucrose invertase): 1, 14
- MetaCyc:gallate biosynthesis: 1, 0
- MetaCyc:L-proline biosynthesis I (from L-glutamate): 1, 0
- MetaCyc:L-proline degradation I: 1, 0
- MetaCyc:abscisic acid biosynthesis: 1, 3
- MetaCyc:ascorbate glutathione cycle: 1, 5
- MetaCyc:CO2 fixation into oxaloacetate (anaplerotic): 1, 4
- MetaCyc:cyanate degradation: 1, 4
- UMP synthesis: 1, 2
- MetaCyc:L-glutamine biosynthesis I: 1, 11
- glutamine synthesis: 1, 11
- MetaCyc:nitrate reduction II (assimilatory): 1, 2
- nitrate assimilation: 1, 2
- pyrophosphate recycling: 1, 5
- PRPP synthesis: 1, 10
- pyruvate decarboxylation: 1, 8
- MetaCyc:UDP-alpha-D-galactose biosynthesis: 1, 1
- UDP-galactose synthesis: 1, 1
- CDP-diacylglycerol synthesis, chloroplast: 1, 0
- phosphatidylglycerophosphate synthesis, chloroplast: 1, 0
- MetaCyc:sulfoquinovosyl diacylglycerol biosynthesis: 1, 9
- lipid remodeling, heat shock stress: 1, 0
- MetaCyc:alpha-linolenate metabolites biosynthesis: 1, 2
- MetaCyc:traumatin and (Z)-3-hexen-1-yl acetate biosynthesis: 1, 2
- MetaCyc:geranyl diphosphate biosynthesis: 1, 6
- MetaCyc:polyisoprenoid biosynthesis: 1, 4
- MetaCyc:geranylgeranyl diphosphate biosynthesis: 1, 10
- MetaCyc:plaunotol biosynthesis: 1, 10
- Redox cofactors: 1, 0
- MetaCyc:alpha-carotene biosynthesis: 1, 6
- MetaCyc:lutein biosynthesis: 1, 6
- MetaCyc:L-asparagine biosynthesis I: 1, 0
- MetaCyc:trans-zeatin biosynthesis: 1, 1
- MetaCyc:adenine and adenosine salvage II: 1, 1
- MetaCyc:S-methyl-5-thio-alpha-D-ribose 1-phosphate degradation I: 1, 1
- MetaCyc:3-(4-hydroxyphenyl)pyruvate biosynthesis: 1, 5
- MetaCyc:gamma-glutamyl cycle: 1, 2
- MetaCyc:glutathione degradation: 1, 2
- MetaCyc:guanosine deoxyribonucleotides de novo biosynthesis I: 1, 3
- MetaCyc:methylglyoxal degradation I: 1, 1
- MetaCyc:methylglyoxal degradation VIII: 1, 1
- MetaCyc:glycine betaine biosynthesis III (plants): 1, 1
- MetaCyc:selenate reduction: 1, 4
- Carotenoid biosynthesis: 1, 1
- MetaCyc:nonaprenyl diphosphate biosynthesis I: 1, 2
- MetaCyc:nonaprenyl diphosphate biosynthesis II: 1, 2
- MetaCyc:putrescine biosynthesis III: 1, 1
- MetaCyc:salicylate biosynthesis I: 1, 2
- MetaCyc:salicylate biosynthesis II: 1, 2
- MetaCyc:pyrimidine nucleobases salvage I: 1, 1
- MetaCyc:putrescine biosynthesis II: 1, 2
- MetaCyc:acetyl-CoA biosynthesis from citrate: 1, 0
- MetaCyc:sulfite oxidation IV (sulfite oxidase): 1, 0
- Benzoate degradation: 1, 0
- Degradation of aromatic compounds: 1, 0
- Dioxin degradation: 1, 0
- Xylene degradation: 1, 0
- MetaCyc:L-glutamate degradation I: 1, 1
- Tryptophan metabolism: 1, 2
- MetaCyc:monoterpene biosynthesis: 1, 1
- MetaCyc:NADH repair (eukaryotes): 1, 1
- MetaCyc:NADPH repair (eukaryotes): 1, 1
- MetaCyc:S-adenosyl-L-methionine biosynthesis: 1, 2
- MetaCyc:ethene biosynthesis I (plants): 1, 2
- MetaCyc:adenine and adenosine salvage VI: 1, 7
- MetaCyc:L-ornithine biosynthesis II: 1, 3
- MetaCyc:guanosine nucleotides degradation I: 1, 3
- MetaCyc:guanosine nucleotides degradation II: 1, 3
- MetaCyc:hexaprenyl diphosphate biosynthesis: 1, 13
- MetaCyc:heptaprenyl diphosphate biosynthesis: 1, 13
- MetaCyc:plastoquinol-9 biosynthesis I: 1, 1
- MetaCyc:octaprenyl diphosphate biosynthesis: 1, 13
- MetaCyc:pyrimidine deoxyribonucleotides dephosphorylation: 1, 0
- MetaCyc:pyrimidine ribonucleosides salvage II: 1, 2
- MetaCyc:urea degradation II: 1, 1
- MetaCyc:GDP-L-fucose biosynthesis I (from GDP-D-mannose): 1, 3
- MetaCyc:L-asparagine degradation I: 1, 8
- MetaCyc:guanine and guanosine salvage III: 1, 0
- MetaCyc:4-aminobutanoate degradation IV: 1, 3
- Tyrosine metabolism: 1, 3
- MetaCyc:cyanide degradation: 1, 2
- MetaCyc:D-mannose degradation I: 1, 2
- MetaCyc:mannitol biosynthesis: 1, 2
- MetaCyc:mannitol degradation II: 1, 2
- MetaCyc:glycerol degradation I: 1, 2
- MetaCyc:L-serine biosynthesis II: 1, 2
- MetaCyc:glycine biosynthesis: 1, 2

Biomass reaction BiomassRxn (biomass): 5 H2O, water + 10 Adenosine 5-triphosphate + Nicotinamide adenine dinucleotide + 6 Nicotinamide adenine dinucleotide phosphate - reduced + 2.5 O2, oxygen + Glucose + 5 H+, proton + Pigments + Proteins + Lipid + Starch, X+5 glucose units + Secondary metabolites and precursors prod. in chloroplast + Nucleotides lump metabolite => 5 Nicotinamide adenine dinucleotide phosphate + 10 Adenosine 5-diphosphate + 10 Orthophosphate

Biomass reaction PigmentPool (biomass): 0.1305 beta-Carotene + [PR010401] Chlorophyll_a + 0.3212 [PR010401] Chlorophyll_b + 0.0112 Zeaxanthin + 0.0112 Antheraxanthin + 0.1497 Lutein + 0.0596 neoxanthin + 0.0112 Violaxanthin + 0.1 epsilon-Carotene + 0.1 7,8-Dihydro-beta-carotene + 0.1 (3Z)-Phytochromobilin => Pigments